Pathway: Biosynthesis of cofactors - Streptomyces vinaceus (part 1 of 2)
KEGG pathway svn01240
Organism: Streptomyces vinaceus (Prokaryotes > Bacteria > Actinomycetota > Streptomyces)
Projected from a reference pathway through KEGG orthologs, so not all of it need apply to this organism.
Class: Pathway map

Heme biosynthesis, plants and bacteria, glutamate => heme (module M00121, complete in this genome)
1) L-Glutamate => L-Glutamyl-tRNA(Glu). tRNA(Glu) + L-Glutamate + ATP <=> L-Glutamyl-tRNA(Glu) + Diphosphate + AMP (R05578, EC 6.1.1.17). Catalysed by glutamyl-tRNA synthetase: CP980_09720.
2) L-Glutamyl-tRNA(Glu) => (S)-4-Amino-5-oxopentanoate. L-Glutamyl-tRNA(Glu) + NADPH + H+ <=> (S)-4-Amino-5-oxopentanoate + tRNA(Glu) + NADP+ (R04109, EC 1.2.1.70). Catalysed by glutamyl-tRNA reductase: CP980_15010.
3) (S)-4-Amino-5-oxopentanoate => 5-Aminolevulinate. 5-Aminolevulinate <=> (S)-4-Amino-5-oxopentanoate (R02272, EC 5.4.3.8). Catalysed by glutamate-1-semialdehyde 2,1-aminomutase: hemL (CP980_14660).
4) 5-Aminolevulinate => Porphobilinogen. 2 5-Aminolevulinate <=> Porphobilinogen + 2 H2O (R00036, EC 4.2.1.24). Catalysed by porphobilinogen synthase: hemB (CP980_14975).
5) Porphobilinogen => Hydroxymethylbilane. 4 Porphobilinogen + H2O <=> Hydroxymethylbilane + 4 Ammonia (R00084, EC 2.5.1.61). Catalysed by hydroxymethylbilane synthase: CP980_15005.
6) Hydroxymethylbilane => Uroporphyrinogen III. Hydroxymethylbilane <=> Uroporphyrinogen III + H2O (R03165, EC 4.2.1.75). Catalysed by uroporphyrinogen-III synthase: CP980_20830; uroporphyrinogen III methyltransferase / synthase: CP980_15000.
7) Uroporphyrinogen III => Coproporphyrinogen III. Uroporphyrinogen III <=> Coproporphyrinogen III + 4 CO2 (R03197, EC 4.1.1.37). Catalysed by uroporphyrinogen decarboxylase: hemE (CP980_07645).
8) Coproporphyrinogen III => Protoporphyrinogen IX. Coproporphyrinogen III + 2 S-Adenosyl-L-methionine <=> Protoporphyrinogen IX + 2 CO2 + 2 L-Methionine + 2 5'-Deoxyadenosine (R06895, EC 1.3.98.3). Catalysed by oxygen-independent coproporphyrinogen III oxidase: CP980_04820.
9) Protoporphyrinogen IX => Protoporphyrin. Protoporphyrinogen IX + 3 Oxygen <=> Protoporphyrin + 3 Hydrogen peroxide (R03222, EC 1.3.3.4). Catalysed by protoporphyrinogen/coproporphyrinogen III oxidase: hemG (CP980_07630).
10) Protoporphyrin => Heme. Protoporphyrin + Fe2+ <=> Heme + 2 H+ (R00310, EC 4.98.1.1). Catalysed by protoporphyrin/coproporphyrin ferrochelatase: CP980_08315.

Cobalamin biosynthesis, cobyrinate a,c-diamide => cobalamin (module M00122, complete in this genome)
1) Cob(II)yrinate a,c diamide => Adenosyl cobyrinate a,c diamide. 2 ATP + 2 Cob(II)yrinate a,c diamide + [Reduced NADPH---hemoprotein reductase] <=> 2 Triphosphate + 2 Adenosyl cobyrinate a,c diamide + [Oxidized NADPH---hemoprotein reductase] (R12184, EC 2.5.1.17). Catalysed by cob(I)alamin adenosyltransferase: CP980_10605; cob(I)alamin adenosyltransferase: cobO (CP980_25505).
2) Adenosyl cobyrinate a,c diamide => Adenosyl cobyrinate hexaamide. Adenosyl cobyrinate a,c diamide + 4 L-Glutamine + 4 ATP + 4 H2O <=> Adenosyl cobyrinate hexaamide + 4 L-Glutamate + 4 Orthophosphate + 4 ADP (R05225, EC 6.3.5.10). Catalysed by adenosylcobyric acid synthase: CP980_25515.
3) Adenosyl cobyrinate hexaamide => Adenosyl cobinamide. ATP + Adenosyl cobyrinate hexaamide + (R)-1-Aminopropan-2-ol <=> ADP + Orthophosphate + Adenosyl cobinamide (R07302, EC 6.3.1.10). Catalysed by adenosylcobinamide-phosphate synthase: CP980_25520.
4) Adenosyl cobinamide => Adenosyl cobinamide phosphate. Adenosyl cobinamide + ATP <=> Adenosyl cobinamide phosphate + ADP (R05221, EC 2.7.1.156). Catalysed by adenosylcobinamide kinase / adenosylcobinamide-phosphate guanylyltransferase: CP980_23990. Alternatively: Adenosyl cobinamide + GTP <=> Adenosyl cobinamide phosphate + GDP (R06558, EC 2.7.1.156). Catalysed by adenosylcobinamide kinase / adenosylcobinamide-phosphate guanylyltransferase: CP980_23990.
* Alternative to steps 3-4: Adenosyl cobyrinate hexaamide => Adenosyl cobinamide phosphate. Adenosyl cobyrinate hexaamide + D-1-Aminopropan-2-ol O-phosphate + ATP <=> Adenosyl cobinamide phosphate + ADP + Orthophosphate (R06529, EC 6.3.1.10). Catalysed by adenosylcobinamide-phosphate synthase: CP980_25520.
5) Adenosyl cobinamide phosphate => Adenosine-GDP-cobinamide. Adenosyl cobinamide phosphate + GTP <=> Adenosine-GDP-cobinamide + Diphosphate (R05222, EC 2.7.7.62). Catalysed by adenosylcobinamide kinase / adenosylcobinamide-phosphate guanylyltransferase: CP980_23990.
6) New starting compound: Dimethylbenzimidazole => N1-(5-Phospho-alpha-D-ribosyl)-5,6-dimethylbenzimidazole. Nicotinate D-ribonucleotide + Dimethylbenzimidazole <=> Nicotinate + N1-(5-Phospho-alpha-D-ribosyl)-5,6-dimethylbenzimidazole + H+ (R04148, EC 2.4.2.21). Catalysed by nicotinate-nucleotide--dimethylbenzimidazole phosphoribosyltransferase: cobT (CP980_23985), cobT (CP980_26955).
7) N1-(5-Phospho-alpha-D-ribosyl)-5,6-dimethylbenzimidazole => alpha-Ribazole. N1-(5-Phospho-alpha-D-ribosyl)-5,6-dimethylbenzimidazole + H2O <=> alpha-Ribazole + Orthophosphate (R04594, EC 3.1.3.73). Catalysed by ribonuclease H / adenosylcobalamin/alpha-ribazole phosphatase: CP980_23425.
8) Adenosine-GDP-cobinamide + alpha-Ribazole => Cobamide coenzyme. Cobamide coenzyme + GMP <=> Adenosine-GDP-cobinamide + alpha-Ribazole (R05223, EC 2.7.8.26). Catalysed by adenosylcobinamide-GDP ribazoletransferase: CP980_24025.

Riboflavin biosynthesis, plants and bacteria, GTP => riboflavin/FMN/FAD (module M00125, complete in this genome)
1) GTP => 2,5-Diamino-6-(5-phospho-D-ribosylamino)pyrimidin-4(3H)-one. GTP + 4 H2O <=> Formate + 2,5-Diamino-6-(5-phospho-D-ribosylamino)pyrimidin-4(3H)-one + 2 Orthophosphate (R00425, EC 3.5.4.25). Catalysed by GTP cyclohydrolase II: CP980_01315, CP980_14940; 3,4-dihydroxy 2-butanone 4-phosphate synthase / GTP cyclohydrolase II: CP980_27755.
2) 2,5-Diamino-6-(5-phospho-D-ribosylamino)pyrimidin-4(3H)-one => 5-Amino-6-(5'-phosphoribosylamino)uracil. 2,5-Diamino-6-(5-phospho-D-ribosylamino)pyrimidin-4(3H)-one + H2O <=> 5-Amino-6-(5'-phosphoribosylamino)uracil + Ammonia (R03459, EC 3.5.4.26). Catalysed by diaminohydroxyphosphoribosylaminopyrimidine deaminase / 5-amino-6-(5-phosphoribosylamino)uracil reductase: ribD (CP980_27740).
3) 5-Amino-6-(5'-phosphoribosylamino)uracil => 5-Amino-6-(5'-phospho-D-ribitylamino)uracil. 5-Amino-6-(5'-phospho-D-ribitylamino)uracil + NADP+ <=> 5-Amino-6-(5'-phosphoribosylamino)uracil + NADPH + H+ (R03458, EC 1.1.1.193). Catalysed by diaminohydroxyphosphoribosylaminopyrimidine deaminase / 5-amino-6-(5-phosphoribosylamino)uracil reductase: ribD.
4) 5-Amino-6-(5'-phospho-D-ribitylamino)uracil => 5-Amino-6-(1-D-ribitylamino)uracil. 5-Amino-6-(5'-phospho-D-ribitylamino)uracil + H2O <=> 5-Amino-6-(1-D-ribitylamino)uracil + Orthophosphate (R07280, EC 3.1.3.104). Catalysed by FMN hydrolase / 5-amino-6-(5-phospho-D-ribitylamino)uracil phosphatase: CP980_05990.
5) New starting compound: D-Ribulose 5-phosphate => L-3,4-Dihydroxybutan-2-one 4-phosphate. D-Ribulose 5-phosphate <=> L-3,4-Dihydroxybutan-2-one 4-phosphate + Formate (R07281, EC 4.1.99.12). Catalysed by 3,4-dihydroxy 2-butanone 4-phosphate synthase / GTP cyclohydrolase II: CP980_27755.
6) 5-Amino-6-(1-D-ribitylamino)uracil + L-3,4-Dihydroxybutan-2-one 4-phosphate => 6,7-Dimethyl-8-(D-ribityl)lumazine. 5-Amino-6-(1-D-ribitylamino)uracil + L-3,4-Dihydroxybutan-2-one 4-phosphate <=> 6,7-Dimethyl-8-(D-ribityl)lumazine + 2 H2O + Orthophosphate (R04457, EC 2.5.1.78). Catalysed by 6,7-dimethyl-8-ribityllumazine synthase: CP980_27760.
7) 6,7-Dimethyl-8-(D-ribityl)lumazine => Riboflavin. 2 6,7-Dimethyl-8-(D-ribityl)lumazine <=> Riboflavin + 5-Amino-6-(1-D-ribitylamino)uracil (R00066, EC 2.5.1.9). Catalysed by riboflavin synthase: CP980_27745.
8) Riboflavin => FMN. ATP + Riboflavin <=> ADP + FMN (R00549, EC 2.7.1.26). Catalysed by riboflavin kinase / FMN adenylyltransferase: CP980_09005.
9) FMN => FAD. ATP + FMN <=> Diphosphate + FAD (R00161, EC 2.7.7.2). Catalysed by riboflavin kinase / FMN adenylyltransferase: CP980_09005.

Heme biosynthesis, bacteria, glutamyl-tRNA => coproporphyrin III => heme (module M00926, complete in this genome)
1) L-Glutamyl-tRNA(Glu) => (S)-4-Amino-5-oxopentanoate. Reaction R04109 (CP980_15010), as in step 2 of module M00121.
2) (S)-4-Amino-5-oxopentanoate => 5-Aminolevulinate. Reaction R02272 (hemL), as in step 3 of module M00121.
3) 5-Aminolevulinate => Porphobilinogen. Reaction R00036 (hemB), as in step 4 of module M00121.
4) Porphobilinogen => Hydroxymethylbilane. Reaction R00084 (CP980_15005), as in step 5 of module M00121.
5) Hydroxymethylbilane => Uroporphyrinogen III. Reaction R03165 (CP980_20830, CP980_15000), as in step 6 of module M00121.
6) Uroporphyrinogen III => Coproporphyrinogen III. Reaction R03197 (hemE), as in step 7 of module M00121.
7) Coproporphyrinogen III => Coproporphyrin III. Coproporphyrinogen III + 3 Oxygen <=> Coproporphyrin III + 3 Hydrogen peroxide (R04178, EC 1.3.3.15). Catalysed by protoporphyrinogen/coproporphyrinogen III oxidase: hemG.
8) Coproporphyrin III => Fe-coproporphyrin III. Fe-coproporphyrin III + 2 H+ <=> Coproporphyrin III + Fe2+ (R11329, EC 4.99.1.9). Catalysed by protoporphyrin/coproporphyrin ferrochelatase: CP980_08315.
9) Fe-coproporphyrin III => Heme. Fe-coproporphyrin III + 2 Hydrogen peroxide <=> Heme + 2 CO2 + 4 H2O (R11522, EC 1.3.98.5). Catalysed by hydrogen peroxide-dependent heme synthase: CP980_07625.

Siroheme biosynthesis, glutamyl-tRNA => siroheme (module M00846, complete in this genome)
1) L-Glutamyl-tRNA(Glu) => (S)-4-Amino-5-oxopentanoate. Reaction R04109 (CP980_15010), as in step 2 of module M00121.
2) (S)-4-Amino-5-oxopentanoate => 5-Aminolevulinate. Reaction R02272 (hemL), as in step 3 of module M00121.
3) 5-Aminolevulinate => Porphobilinogen. Reaction R00036 (hemB), as in step 4 of module M00121.
4) Porphobilinogen => Hydroxymethylbilane. Reaction R00084 (CP980_15005), as in step 5 of module M00121.
5) Hydroxymethylbilane => Uroporphyrinogen III. Reaction R03165 (CP980_20830, CP980_15000), as in step 6 of module M00121.
6) Uroporphyrinogen III => Precorrin 2. 2 S-Adenosyl-L-methionine + Uroporphyrinogen III <=> 2 S-Adenosyl-L-homocysteine + Precorrin 2 (R03194, EC 2.1.1.107). Catalysed by uroporphyrin-III C-methyltransferase / precorrin-2 dehydrogenase / sirohydrochlorin ferrochelatase: cobA (CP980_26960); uroporphyrinogen III methyltransferase / synthase: CP980_15000.
7) Precorrin 2 => Sirohydrochlorin. Precorrin 2 + NAD+ <=> Sirohydrochlorin + NADH + H+ (R03947, EC 1.3.1.76). Catalysed by uroporphyrin-III C-methyltransferase / precorrin-2 dehydrogenase / sirohydrochlorin ferrochelatase: cobA.
8) Sirohydrochlorin => Siroheme. Siroheme + 2 H+ <=> Fe2+ + Sirohydrochlorin (R02864, EC 4.99.1.4). Catalysed by uroporphyrin-III C-methyltransferase / precorrin-2 dehydrogenase / sirohydrochlorin ferrochelatase: cobA.

NAD biosynthesis, aspartate => quinolinate => NAD (module M00115, complete in this genome)
1) L-Aspartate => Iminoaspartate. L-Aspartate + Oxygen <=> Iminoaspartate + Hydrogen peroxide (R00481, EC 1.4.3.16). Catalysed by L-aspartate oxidase: CP980_15280.
2) Iminoaspartate => Quinolinate. Quinolinate + 2 H2O + Orthophosphate <=> Iminoaspartate + Glycerone phosphate (R04292, EC 2.5.1.72). Catalysed by quinolinate synthase: nadA (CP980_24040).
3) Quinolinate => Nicotinate D-ribonucleotide. Nicotinate D-ribonucleotide + Diphosphate + CO2 <=> Quinolinate + 5-Phospho-alpha-D-ribose 1-diphosphate (R03348, EC 2.4.2.19). Catalysed by nicotinate-nucleotide pyrophosphorylase (carboxylating): CP980_15285.
4) Nicotinate D-ribonucleotide => Deamino-NAD+. ATP + Nicotinate D-ribonucleotide <=> Diphosphate + Deamino-NAD+ (R03005, EC 2.7.7.18). Catalysed by nicotinate-nucleotide adenylyltransferase: CP980_22355.
5) Deamino-NAD+ => NAD+. ATP + Deamino-NAD+ + Ammonia <=> AMP + Diphosphate + NAD+ (R00189, EC 6.3.1.5). Catalysed by NAD+ synthase: CP980_31355. Alternatively: ATP + Deamino-NAD+ + L-Glutamine + H2O <=> AMP + Diphosphate + NAD+ + L-Glutamate (R00257, EC 6.3.5.1). Catalysed by NAD+ synthase (glutamine-hydrolysing): CP980_23580.

Menaquinone biosynthesis, futalosine pathway (module M00930, complete in this genome)
1) Chorismate => 3-[(1-Carboxyvinyl)oxy]benzoate. Chorismate <=> 3-[(1-Carboxyvinyl)oxy]benzoate + H2O (R10666, EC 4.2.1.151). Catalysed by chorismate dehydratase: CP980_14420.
2) 3-[(1-Carboxyvinyl)oxy]benzoate => 6-Amino-6-deoxyfutalosine. S-Adenosyl-L-methionine + 3-[(1-Carboxyvinyl)oxy]benzoate + H2O <=> 6-Amino-6-deoxyfutalosine + L-Methionine + HCO3- (R10667, EC 2.5.1.120). Catalysed by aminodeoxyfutalosine synthase: mqnE (CP980_14565).
3) 6-Amino-6-deoxyfutalosine => Futalosine. 6-Amino-6-deoxyfutalosine + H2O <=> Futalosine + Ammonia (R10695, EC 3.5.4.40). Catalysed by aminodeoxyfutalosine deaminase: CP980_09185.
4) Futalosine => Dehypoxanthine futalosine. Futalosine + H2O <=> Dehypoxanthine futalosine + Hypoxanthine (R08587, EC 3.2.2.26). Catalysed by futalosine hydrolase: CP980_18860.
5) Dehypoxanthine futalosine => Cyclic dehypoxanthine futalosine. Dehypoxanthine futalosine + S-Adenosyl-L-methionine <=> Cyclic dehypoxanthine futalosine + 5'-Deoxyadenosine + L-Methionine (R08588, EC 1.21.98.1). Catalysed by cyclic dehypoxanthinyl futalosine synthase: mqnC (CP980_14410).
6) Cyclic dehypoxanthine futalosine => 1,4-Dihydroxy-6-naphthoate. Cyclic dehypoxanthine futalosine <=> 1,4-Dihydroxy-6-naphthoate + Glycerone (R08589, EC 4.1.99.29). Catalysed by 5,8-dihydroxy-2-naphthoate synthase: CP980_18855.

Pyrimidine ribonucleotide biosynthesis, UMP => UDP/UTP,CDP/CTP (module M00052, complete in this genome)
1) UMP <=> UDP. ATP + UMP <=> ADP + UDP (R00158, EC 2.7.4.22). Catalysed by uridylate kinase: CP980_09285.
2) UDP <=> UTP. ATP + UDP <=> ADP + UTP (R00156, EC 2.7.4.6). Catalysed by nucleoside-diphosphate kinase: CP980_22215.
3) UTP => CTP. ATP + UTP + Ammonia <=> ADP + Orthophosphate + CTP (R00571, EC 6.3.4.2). Catalysed by CTP synthase: CP980_25920. Alternatively: ATP + UTP + L-Glutamine + H2O <=> ADP + Orthophosphate + CTP + L-Glutamate (R00573, EC 6.3.4.2). Catalysed by CTP synthase: CP980_25920.
4) CTP <=> CDP. ATP + CDP <=> ADP + CTP (R00570, EC 2.7.4.6). Catalysed by nucleoside-diphosphate kinase: CP980_22215.

Pantothenate biosynthesis, valine/L-aspartate => pantothenate (module M00119, complete in this genome)
1) L-Valine <=> 3-Methyl-2-oxobutanoic acid. L-Valine + 2-Oxoglutarate <=> 3-Methyl-2-oxobutanoic acid + L-Glutamate (R01214, EC 2.6.1.42). Catalysed by branched-chain amino acid aminotransferase: CP980_09835, CP980_27020, CP980_33410.
2) 3-Methyl-2-oxobutanoic acid => 2-Dehydropantoate. 5,10-Methylenetetrahydrofolate + 3-Methyl-2-oxobutanoic acid + H2O <=> Tetrahydrofolate + 2-Dehydropantoate (R01226, EC 2.1.2.11). Catalysed by 3-methyl-2-oxobutanoate hydroxymethyltransferase: panB (CP980_23570).
3) 2-Dehydropantoate => (R)-Pantoate. (R)-Pantoate + NADP+ <=> 2-Dehydropantoate + NADPH + H+ (R02472, EC 1.1.1.169). Catalysed by 2-dehydropantoate 2-reductase: CP980_07315.
4) New starting compound: L-Aspartate => beta-Alanine. L-Aspartate <=> beta-Alanine + CO2 (R00489, EC 4.1.1.11). Catalysed by aspartate 1-decarboxylase: CP980_05345.
5) (R)-Pantoate + beta-Alanine => Pantothenate. ATP + (R)-Pantoate + beta-Alanine <=> AMP + Diphosphate + Pantothenate (R02473, EC 6.3.2.1). Catalysed by pantoate--beta-alanine ligase: CP980_15275.

Coenzyme A biosynthesis, pantothenate => CoA (module M00120, complete in this genome)
1) Pantothenate => D-4'-Phosphopantothenate. ATP + Pantothenate <=> ADP + D-4'-Phosphopantothenate (R03018, EC 2.7.1.33). Catalysed by type I pantothenate kinase: CP980_13685; type III pantothenate kinase: CP980_15290.
2) D-4'-Phosphopantothenate => (R)-4'-Phosphopantothenoyl-L-cysteine. CTP + D-4'-Phosphopantothenate + L-Cysteine <=> CMP + Diphosphate + (R)-4'-Phosphopantothenoyl-L-cysteine (R04231, EC 6.3.2.5). Catalysed by phosphopantothenoylcysteine decarboxylase / phosphopantothenate---cysteine ligase: coaBC (CP980_27405).
3) (R)-4'-Phosphopantothenoyl-L-cysteine => Pantetheine 4'-phosphate. (R)-4'-Phosphopantothenoyl-L-cysteine <=> Pantetheine 4'-phosphate + CO2 (R03269, EC 4.1.1.36). Catalysed by phosphopantothenoylcysteine decarboxylase / phosphopantothenate---cysteine ligase: coaBC.
4) Pantetheine 4'-phosphate => Dephospho-CoA. ATP + Pantetheine 4'-phosphate <=> Diphosphate + Dephospho-CoA (R03035, EC 2.7.7.3). Catalysed by pantetheine-phosphate adenylyltransferase: CP980_09600.
5) Dephospho-CoA => CoA. ATP + Dephospho-CoA <=> ADP + CoA (R00130, EC 2.7.1.24). Catalysed by dephospho-CoA kinase: CP980_25050.

Biotin biosynthesis, pimeloyl-ACP/CoA => biotin (module M00123, complete in this genome)
1) Pimeloyl-[acyl-carrier protein] => 8-Amino-7-oxononanoate. Pimeloyl-[acyl-carrier protein] + L-Alanine <=> 8-Amino-7-oxononanoate + Acyl-carrier protein + CO2 (R10124, EC 2.3.1.47). Catalysed by 8-amino-7-oxononanoate synthase: CP980_28605.
2) New starting compound: Pimeloyl-CoA => 8-Amino-7-oxononanoate. Pimeloyl-CoA + L-Alanine <=> 8-Amino-7-oxononanoate + CoA + CO2 (R03210, EC 2.3.1.47). Catalysed by 8-amino-7-oxononanoate synthase: CP980_28605.
3) 8-Amino-7-oxononanoate => 7,8-Diaminononanoate. S-Adenosyl-L-methionine + 8-Amino-7-oxononanoate <=> S-Adenosyl-4-methylthio-2-oxobutanoate + 7,8-Diaminononanoate (R03231, EC 2.6.1.62). Catalysed by adenosylmethionine---8-amino-7-oxononanoate aminotransferase: CP980_28595.
4) 7,8-Diaminononanoate => Dethiobiotin. ATP + 7,8-Diaminononanoate + CO2 <=> ADP + Orthophosphate + Dethiobiotin (R03182, EC 6.3.3.3). Catalysed by dethiobiotin synthetase: bioD (CP980_28590).
5) Dethiobiotin => Biotin. Dethiobiotin + Sulfur donor + 2 S-Adenosyl-L-methionine + 2 e- + 2 H+ <=> Biotin + 2 L-Methionine + 2 5'-Deoxyadenosine (R01078, EC 2.8.1.6). Catalysed by biotin synthase: bioB (CP980_28600).

Adenine ribonucleotide biosynthesis, IMP => ADP,ATP (module M00049, complete in this genome)
1) IMP => N6-(1,2-Dicarboxyethyl)-AMP. GTP + IMP + L-Aspartate <=> GDP + Orthophosphate + N6-(1,2-Dicarboxyethyl)-AMP (R01135, EC 6.3.4.4). Catalysed by adenylosuccinate synthase: CP980_16040.
2) N6-(1,2-Dicarboxyethyl)-AMP => AMP. N6-(1,2-Dicarboxyethyl)-AMP <=> Fumarate + AMP (R01083, EC 4.3.2.2). Catalysed by adenylosuccinate lyase: CP980_28555.
3) AMP => ADP. ATP + AMP <=> 2 ADP (R00127, EC 2.7.4.3). Catalysed by adenylate kinase: CP980_13760.
4) ADP => ATP. ATP + NDP <=> ADP + Nucleoside triphosphate (R00331, EC 2.7.4.6). Catalysed by nucleoside-diphosphate kinase: CP980_22215.

Lipoic acid biosynthesis, plants and bacteria, octanoyl-ACP => dihydrolipoyl-E2/H (module M00881, complete in this genome)
1) Octanoyl-[acp] => [Lipoyl-carrier protein E2]-N6-octanoyl-L-lysine. Octanoyl-[acp] + Lipoyl-carrier protein E2 <=> [Lipoyl-carrier protein E2]-N6-octanoyl-L-lysine + Acyl-carrier protein (R12427, EC 2.3.1.181). Catalysed by lipoyl(octanoyl) transferase: lipB (CP980_23870).
2) [Lipoyl-carrier protein E2]-N6-octanoyl-L-lysine => Enzyme N6-(dihydrolipoyl)lysine. [Lipoyl-carrier protein E2]-N6-octanoyl-L-lysine + [Fe-S] cluster scaffold protein carrying a [4Fe-4S]2+ cluster + 2 S-Adenosyl-L-methionine + 2 Reduced [2Fe-2S] ferredoxin + 8 H+ <=> Enzyme N6-(dihydrolipoyl)lysine + [Fe-S] cluster scaffold protein + 2 Hydrogen sulfide + 4 Fe2+ + 2 L-Methionine + 2 5'-Deoxyadenosine + 2 Oxidized [2Fe-2S] ferredoxin (R12423, EC 2.8.1.8). Catalysed by lipoyl synthase: lipA (CP980_23875).
3) From the substrate of step 1: Octanoyl-[acp] => [Glycine cleavage system H]-N6-octanoyl-L-lysine. Octanoyl-[acp] + Glycine cleavage system H <=> [Glycine cleavage system H]-N6-octanoyl-L-lysine + Acyl-carrier protein (R12428, EC 2.3.1.181). Catalysed by lipoyl(octanoyl) transferase: lipB.
4) [Glycine cleavage system H]-N6-octanoyl-L-lysine => Dihydrolipoylprotein. [Glycine cleavage system H]-N6-octanoyl-L-lysine + [Fe-S] cluster scaffold protein carrying a [4Fe-4S]2+ cluster + 2 S-Adenosyl-L-methionine + 2 Reduced [2Fe-2S] ferredoxin + 8 H+ <=> Dihydrolipoylprotein + [Fe-S] cluster scaffold protein + 2 Hydrogen sulfide + 4 Fe2+ + 2 L-Methionine + 2 5'-Deoxyadenosine + 2 Oxidized [2Fe-2S] ferredoxin (R12424, EC 2.8.1.8). Catalysed by lipoyl synthase: lipA.

Glutathione biosynthesis, glutamate => glutathione (module M00118, complete in this genome)
1) L-Glutamate => gamma-L-Glutamyl-L-cysteine. ATP + L-Glutamate + L-Cysteine <=> ADP + Orthophosphate + gamma-L-Glutamyl-L-cysteine (R00894, EC 6.3.2.2). Catalysed by glutamate---cysteine ligase: egtA (CP980_05095).
2) gamma-L-Glutamyl-L-cysteine => Glutathione. ATP + gamma-L-Glutamyl-L-cysteine + Glycine <=> ADP + Orthophosphate + Glutathione (R00497, EC 6.3.2.3). Catalysed by glutathione synthase: CP980_28920.

Cobalamin biosynthesis, aerobic, uroporphyrinogen III => precorrin 2 => cobyrinate a,c-diamide (module M00925, partly present)
1) Uroporphyrinogen III => Precorrin 2. Reaction R03194 (cobA, CP980_15000), as in step 6 of module M00846.
2) Precorrin 2 => Precorrin 3A. S-Adenosyl-L-methionine + Precorrin 2 <=> S-Adenosyl-L-homocysteine + Precorrin 3A + H+ (R03948, EC 2.1.1.130). Catalysed by precorrin-2 C20-methyltransferase / precorrin-3B C17-methyltransferase: CP980_07105.
3) Precorrin 3A => Precorrin 3B. Precorrin 3A + Oxygen + NADH + H+ <=> Precorrin 3B + NAD+ + H2O (R05217, EC 1.14.13.83). Catalysed by precorrin-3B synthase: CP980_07115.
4) Precorrin 3B => Precorrin 4. S-Adenosyl-L-methionine + Precorrin 3B <=> S-Adenosyl-L-homocysteine + Precorrin 4 (R05180, EC 2.1.1.131). Catalysed by precorrin-2 C20-methyltransferase / precorrin-3B C17-methyltransferase: CP980_07105.
5) Precorrin 4 => Precorrin 5. S-Adenosyl-L-methionine + Precorrin 4 <=> S-Adenosyl-L-homocysteine + Precorrin 5 (R05181, EC 2.1.1.133). Catalysed by precorrin-4/cobalt-precorrin-4 C11-methyltransferase: cobM (CP980_07090).
6) Precorrin 5 => Precorrin 6X. Precorrin 6X + Acetate + S-Adenosyl-L-homocysteine <=> Precorrin 5 + S-Adenosyl-L-methionine + H2O (R05219, EC 2.1.1.152). Catalysed by precorrin-6A synthase: CP980_05595.
7) Precorrin 6X => Precorrin 6Y. Precorrin 6Y + NADP+ <=> Precorrin 6X + NADPH + H+ (R05150, EC 1.3.1.54). Catalysed by precorrin-6A/cobalt-precorrin-6A reductase: CP980_07095.
